One subsystem of Path2Models BMID000000140774, a genome-scale metabolic model of Enterobacter cloacae subsp. cloacae (strain ATCC 13047 / DSM 30054 / NBRC 13535 / NCDC 279-56): 26 reactions and 19 genes.
The model assigns no subsystems; reactions are grouped by the KEGG pathway of their KEGG reaction, so a group may be only a fragment of its pathway. Arrows are two-way because the pipeline did not curate directions.

reaction | equation | compartment | EC | gene rule | PMID
dihydrofolate:NAD+ oxidoreductase | H(+) + NADH(2-) + folate <=> dihydrofolate(2-) + NAD(+) | intracellular | 1.5.1.3 | ECL_00846 | -
5,6,7,8-tetrahydrofolate:NAD+ oxidoreductase | H(+) + NADH(2-) + dihydrofolate(2-) <=> (6S)-5,6,7,8-tetrahydrofolate + NAD(+) | intracellular | 1.5.1.3 | ECL_00846 or ECL_02267 | -
5,6,7,8-tetrahydrofolate:NAD+ oxidoreductase | 2 H(+) + 2 NADH(2-) + folate <=> (6S)-5,6,7,8-tetrahydrofolate + 2 NAD(+) | intracellular | 1.5.1.3 | ECL_00846 | -
5,6,7,8-tetrahydrofolate:NADP+ oxidoreductase | H(+) + dihydrofolate(2-) + NADPH <=> NADP(+) + (6S)-5,6,7,8-tetrahydrofolate | intracellular | 1.5.1.3 | ECL_00846 or ECL_02267 | -
dihydrofolate:NADP+ oxidoreductase | H(+) + NADPH + folate <=> dihydrofolate(2-) + NADP(+) | intracellular | 1.5.1.3 | ECL_00846 | -
7,8-dihydropteroate:L-glutamate ligase (ADP-forming) | H(+) + dihydrofolate(2-) + ADP + phosphate <=> ATP + L-glutamate + 7,8-dihydropteroate | intracellular | 6.3.2.12, 6.3.2.17 | ECL_03664 | -
2-amino-4-hydroxy-6-hydroxymethyl-7,8-dihydropteridine-diphosphate:4-aminobenzoate 2-amino-4-hydroxydihydropteridine-6-methenyltransferase | 2-Amino-4-hydroxy-6-hydroxymethyl-7,8-dihydropteridine diphosphate + 4-aminobenzoate <=> diphosphate(3-) + 7,8-dihydropteroate | intracellular | 2.5.1.15 | ECL_03814 or ECL_04556 | -
2-amino-4-hydroxy-6-hydroxymethyl-7,8-dihydropteridine:4-aminobenzoate 2-amino-4-hydroxydihydropteridine-6-methenyltransferase | H2O + 7,8-dihydropteroate <=> 4-aminobenzoate + 2-amino-6-(hydroxymethyl)-7,8-dihydropteridin-4-ol | intracellular | 2.5.1.15 | ECL_03814 or ECL_04556 | -
ATP:2-amino-4-hydroxy-6-hydroxymethyl-7,8-dihydropteridine 6'-pyrophosphotransferase | H(+) + 2-Amino-4-hydroxy-6-hydroxymethyl-7,8-dihydropteridine diphosphate + AMP <=> ATP + 2-amino-6-(hydroxymethyl)-7,8-dihydropteridin-4-ol | intracellular | 2.7.6.3 | ECL_00946 | -
2-amino-4-hydroxy-6-(D-erythro-1,2,3-trihydroxypropyl)-7,8-dihydropteridine glycolaldehyde-lyase | 7,8-dihydroneopterin <=> glycolaldehyde + 2-amino-6-(hydroxymethyl)-7,8-dihydropteridin-4-ol | intracellular | 4.1.2.25 | ECL_04384 | -
4-amino-4-deoxychorismate pyruvate-lyase | H(+) + pyruvate + 4-aminobenzoate <=> 4-amino-4-deoxychorismate(1-) | intracellular | 4.1.3.38 | ECL_02540 | -
chorismate:L-glutamine aminotransferase | chorismate(2-) + L-glutamine zwitterion <=> 4-amino-4-deoxychorismate(1-) + L-glutamate | intracellular | 2.6.1.85 | ECL_01492 or ECL_04737 | -
Tetrahydrofolyl-[Glu](n):L-glutamate gamma-ligase (ADP-forming) | Tetrahydrofolyl-[Glu](n) + ATP + L-glutamate <=> Tetrahydrofolyl-[Glu](n) + ADP + phosphate | intracellular | 6.3.2.17 | ECL_03664 | -
Tetrahydrofolate:L-glutamate gamma-ligase (ADP-forming) | ATP + (6S)-5,6,7,8-tetrahydrofolate + L-glutamate <=> a tetrahydrofolate-glutamate + ADP + phosphate | intracellular | 6.3.2.17 | ECL_03664 | -
GTP 8,9-lyase (cyclic pyranopterin monophosphate-forming) | H2O + GTP <=> diphosphate(3-) + cyclic pyranopterin monophosphate hydrate | intracellular | 4.1.99.18 | ECL_02951 or ECL_02953 | -
R09395 | cyclic pyranopterin monophosphate hydrate + 2 a sulfur acceptor <=> Molybdopterin | intracellular | - | ECL_02949 or ECL_02950 | -
5,6,7,8-tetrahydrofolate:NADP+ oxidoreductase | 2 H(+) + 2 NADPH + folate <=> 2 NADP(+) + (6S)-5,6,7,8-tetrahydrofolate | intracellular | 1.5.1.3 | ECL_00846 | -
7-aminomethyl-7-carbaguanine:NADP+ oxidoreductase | 3 H(+) + 7-cyano-7-deazaguanine + 2 NADPH <=> 7-ammoniomethyl-7-deazaguanine + 2 NADP(+) | intracellular | 1.7.1.13 | ECL_04127 | -
GTP 8,9-hydrolase | H(+) + H2O + GTP <=> Formamidopyrimidine nucleoside triphosphate | intracellular | 3.5.4.16 | ECL_03462 | -
formamidopyrimidine nucleoside triphosphate amidohydrolase | H2O + Formamidopyrimidine nucleoside triphosphate <=> 2 H(+) + formate + triaminopyrimidine triphosphate | intracellular | 3.5.4.16 | ECL_03462 | -
2,5-Diaminopyrimidine nucleoside triphosphate mutase | H(+) + triaminopyrimidine triphosphate <=> 2,5-Diamino-6-(5'-triphosphoryl-3',4'-trihydroxy-2'-oxopentyl)- amino-4-oxopyrimidine | intracellular | 3.5.4.16 | ECL_03462 | -
2-Amino-4-hydroxy-6-(erythro-1,2,3-trihydroxypropyl) dihydropteridine triphosphate hydrolase | H(+) + H2O + 7,8-dihydroneopterin 3'-triphosphate(4-) <=> 2,5-Diamino-6-(5'-triphosphoryl-3',4'-trihydroxy-2'-oxopentyl)- amino-4-oxopyrimidine | intracellular | 3.5.4.16 | ECL_03462 | -
7-carboxy-7-carbaguanine:ammonia ligase (ADP-forming) | H(+) + H2O + 7-cyano-7-deazaguanine + ADP + phosphate <=> NH4(+) + ATP + 7-carboxy-7-deazaguanine | intracellular | 6.3.4.20 | ECL_01203 | -
6-carboxy-5,6,7,8-tetrahydropterin ammonia-lyase | H(+) + 6-carboxy-5,6,7,8-tetrahydropterin <=> NH4(+) + 7-carboxy-7-deazaguanine | intracellular | 4.3.99.3 | ECL_04108 | -
2-amino-4-hydroxy-6-(erythro-1,2,3-trihydroxypropyl) dihydropteridine triphosphate lyase | H(+) + triphosphate(4-) + 6-pyruvoyl-5,6,7,8-tetrahydropterin <=> H(+) + 7,8-dihydroneopterin 3'-triphosphate(4-) | intracellular | 4.2.3.12 | ECL_04107 | -
7,8-dihydroneopterin 3'-triphosphate acetaldehyde-lyase (6-carboxy-5,6,7,8-tetrahydropterin and triphosphate-forming) | H(+) + H2O + 7,8-dihydroneopterin 3'-triphosphate(4-) <=> 2 H(+) + 6-carboxy-5,6,7,8-tetrahydropterin + triphosphate(4-) + acetaldehyde | intracellular | 4.1.2.50 | ECL_04107 | -

Subsystem: Folate biosynthesis